O-Antigen nucleotide sugar biosynthesis - Brucella suis bv. 2 Bs364CITA
KEGG pathway bsuc00541
Organism: Brucella suis bv. 2 Bs364CITA (Prokaryotes > Bacteria > Alphaproteobacteria > Brucella)
Derived from the reference map by orthology, which does not show that the pathway is active here.
Class: Metabolism > Glycan biosynthesis and metabolism

GDP-D-Rha4NFormyl biosynthesis, GDP-Man => GDP-D-Rha4N => GDP-D-Rha4NFormyl (module M01034, complete in this genome):
(1) GDP-mannose => GDP-4-dehydro-6-deoxy-D-mannose. GDP-mannose <=> GDP-4-dehydro-6-deoxy-D-mannose + H2O (R00888, EC 4.2.1.47). Catalysed by GDPmannose 4,6-dehydratase: BSSP2_I0535, gmd (BSSP2_II0379).
(2) GDP-4-dehydro-6-deoxy-D-mannose => GDP-4-amino-4,6-dideoxy-alpha-D-mannose. GDP-4-amino-4,6-dideoxy-alpha-D-mannose + 2-Oxoglutarate <=> GDP-4-dehydro-6-deoxy-D-mannose + L-Glutamate (R10460, EC 2.6.1.102). Catalysed by perosamine synthetase: rbmB (BSSP2_I0534).
(3) GDP-4-amino-4,6-dideoxy-alpha-D-mannose => GDP-N-formyl-alpha-D-perosamine. 10-Formyltetrahydrofolate + GDP-4-amino-4,6-dideoxy-alpha-D-mannose <=> Tetrahydrofolate + GDP-N-formyl-alpha-D-perosamine (R12790, EC 2.1.2.14). Catalysed by GDP-perosamine N-formyltransferase: BSSP2_I0533.

dTDP-6-deoxy-L-Tal biosynthesis, Glc-1P => dTDP-6-deoxy-L-Tal (module M01022, partly present):
(1) D-Glucose 1-phosphate => dTDP-glucose. Reaction R02328. No gene is listed for this step.
(2) dTDP-glucose => dTDP-4-oxo-6-deoxy-D-glucose. dTDP-glucose <=> dTDP-4-oxo-6-deoxy-D-glucose + H2O (R06513, EC 4.2.1.46). Catalysed by dTDP-glucose 4,6-dehydratase: BSSP2_II0805.
(3) dTDP-4-oxo-6-deoxy-D-glucose <=> dTDP-4-dehydro-beta-L-rhamnose (R06514, EC 5.1.3.13). Catalysed by dTDP-4-dehydrorhamnose 3,5-epimerase: rfbC (BSSP2_II0399).
(4) dTDP-4-dehydro-beta-L-rhamnose => dTDP-6-deoxy-beta-L-talose. Reaction R10190 or R02776. No gene is listed for this step.

Further reactions:
  UDP-glucose => UDP-glucuronate. UDP-glucose + H2O + 2 NAD+ <=> UDP-glucuronate + 2 NADH + 2 H+ (R00286, EC 1.1.1.22). Catalysed by UDPglucose 6-dehydrogenase: BSSP2_II0504.
  D-Glucose 1-phosphate <=> CDP-glucose. CTP + D-Glucose 1-phosphate <=> Diphosphate + CDP-glucose (R00956, EC 2.7.7.33). Catalysed by glucose-1-phosphate cytidylyltransferase: BSSP2_II0401.
  GDP-4-dehydro-6-deoxy-D-mannose => GDP-L-fucose. GDP-L-fucose + NADP+ <=> GDP-4-dehydro-6-deoxy-D-mannose + NADPH + H+ (R05692, EC 1.1.1.271). Catalysed by GDP-L-fucose synthase: BSSP2_II0378.
  D-Mannose 1-phosphate <=> GDP-mannose. GTP + D-Mannose 1-phosphate <=> Diphosphate + GDP-mannose (R00885, EC 2.7.7.13). Catalysed by mannose-1-phosphate guanylyltransferase: BSSP2_I0549; mannose-1-phosphate guanylyltransferase / mannose-6-phosphate isomerase: BSSP2_II0310.
  D-Glucose 1-phosphate <=> UDP-glucose. UTP + D-Glucose 1-phosphate <=> Diphosphate + UDP-glucose (R00289, EC 2.7.7.9). Catalysed by UTP--glucose-1-phosphate uridylyltransferase: BSSP2_II0039.
  N-Acetyl-alpha-D-glucosamine 1-phosphate => UDP-N-acetyl-alpha-D-glucosamine. UTP + N-Acetyl-alpha-D-glucosamine 1-phosphate <=> Diphosphate + UDP-N-acetyl-alpha-D-glucosamine (R00416, EC 2.7.7.23). Catalysed by bifunctional UDP-N-acetylglucosamine pyrophosphorylase / glucosamine-1-phosphate N-acetyltransferase: BSSP2_II0545.

Other genes on the map:
  galE-1 (BSSP2_I1084): UDP-glucose 4-epimerase [K01784; EC 5.1.3.2]
  manB (BSSP2_I0548): Phosphomannomutase ManB [K01840; EC 5.4.2.8]
  BSSP2_II0311: Phosphomannomutase [K01840; EC 5.4.2.8]

Modules complete in this genome:
  GDP-L-Fuc biosynthesis, GDP-Man => GDP-L-Fuc (M01016)
  GDP-D-Rha4NFormyl biosynthesis, GDP-Man => GDP-D-Rha4N => GDP-D-Rha4NFormyl (M01034)
  GDP-D-Rha4N biosynthesis, Fru-6P => GDP-D-Rha4N (M01006)
